Pantothenate and CoA biosynthesis in Neisseria mucosa
Subsystem of 488.146 (emmamglass/reconstructor), a genome-scale metabolic model of Neisseria mucosa. It holds 13 reactions and 14 genes.
The model file names no subsystems; reactions are grouped by the subsystem or pathway that their identifiers have in BiGG, VMH, KEGG or MetaCyc, so a group may be only a fragment of its pathway.
Identifiers like nfv:FAH67_05730 are KEGG genes, often of other species, which seem to stand in for this genome's matching genes.

- apo-ACP + CoA <-> Adenosine 3-5-bisphosphate + ACP in the cytosol. CoA:apo-[acyl-carrier-protein] pantetheinephosphotransferase (EC 2.7.8.-, 2.7.8.7), encoded by nfv:FAH67_05730 or nfv:FAH67_03925.
- Pantoate + NADP <-> 2-Dehydropantoate + NADPH + H+ in the cytosol. (R)-Pantoate:NADP+ 2-oxidoreductase (EC 1.1.1.169), encoded by hyp:A0257_21400.
- 3-Methyl-2-oxobutanoate + H2O + 5-10-Methylenetetrahydrofolate <-> Tetrahydrofolate + 2-Dehydropantoate in the cytosol. 3-CH3-2-OXOBUTANOATE-OH-CH3-XFER-RXN (EC 2.1.2.11), encoded by nsf:FAH66_05390.
- 2 Pyruvate + H+ -> CO2 + ALCTT in the cytosol. Acetolactate Synthase (EC 2.2.1.6), encoded by nla:NLA_7060 or rub:GBA63_11955 or nfv:FAH67_00530.
- ALCTT + NADPH + H+ <-> 2,3-Dihydroxy-isovalerate + NADP in the cytosol. 2,3-Dihydroxy-3-Methylbutanoate:Nadp+ Oxidoreductase (Isomerizing) (EC 1.1.1.86), encoded by nfv:FAH67_00520.
- 2,3-Dihydroxy-isovalerate -> H2O + 3-Methyl-2-oxobutanoate in the cytosol. 2,3-Dihydroxy-3-methylbutanoate hydro-lyase (EC 4.2.1.9), encoded by nsf:FAH66_03250.
- ATP + PAN <-> ADP + H+ + 4-phosphopantothenate in the cytosol. ATP:pantothenate 4'-phosphotransferase (EC 2.7.1.33), encoded by nsf:FAH66_10090.
- 4-phosphopantothenate + CTP + L-Cysteine -> PPi + CMP + 2 H+ + (R)-4'-Phosphopantothenoyl-L-cysteine in the cytosol. (R)-4'-Phosphopantothenate:L-Cysteine Ligase (EC 6.3.2.5), encoded by nsf:FAH66_00950.
- (R)-4'-Phosphopantothenoyl-L-cysteine + H+ -> Phosphopantetheine + CO2 in the cytosol. N-[(R)-4'-Phosphopantothenoyl]-L-cysteine carboxy-lyase (EC 4.1.1.36), encoded by nsf:FAH66_00950.
- ATP + Phosphopantetheine -> PPi + Dephospho-CoA in the cytosol. Pantetheine-Phosphate Adenylyltransferase (EC 2.7.7.3), encoded by nfv:FAH67_08250.
- Dephospho-CoA + ATP -> ADP + CoA + H+ in the cytosol. Dephospho-Coa Kinase (EC 2.7.1.24), encoded by asu:Asuc_0609 or nsf:FAH66_07295.
- Pantetheine + ATP <-> Phosphopantetheine + ADP + H+ in the cytosol. ATP:pantothenate 4'-phosphotransferase (EC 2.7.1.33, 2.7.1.34), encoded by nsf:FAH66_10090.
- N-Pantothenoylcysteine + ATP <-> ADP + H+ + (R)-4'-Phosphopantothenoyl-L-cysteine in the cytosol. ATP:pantothenate 4'-phosphotransferase (EC 2.7.1.33), encoded by nsf:FAH66_10090.